Histidine metabolism in Escherichia coli str K 12 substr MG1655star
Subsystem of AGORA2 Escherichia coli str K 12 substr MG1655star, a genome-scale metabolic model of Escherichia coli str K 12 substr MG1655star, version 2.01. It holds 12 reactions and 10 genes.

1. ATP phosphoribosyltransferase (ATPPRT), EC 2.4.2.17
   ATP + 5-Phospho-alpha-D-ribose 1-diphosphate => Diphosphate + 1-(5-Phosphoribosyl)-ATP  (cytosol)
   Genes: 879462.4.2038_1.peg

2. phosphoribosyl-ATP pyrophosphatase (PRATPP), EC 3.6.1.31
   H2O + 1-(5-Phosphoribosyl)-ATP => H+ + Diphosphate + 1-(5-Phosphoribosyl)-AMP  (cytosol)
   Genes: 879462.4.2045_5_4.peg

3. phosphoribosyl-AMP cyclohydrolase (PRAMPC), EC 3.5.4.19
   H2O + 1-(5-Phosphoribosyl)-AMP => 1-(5-Phosphoribosyl)-5-[(5-phosphoribosylamino)methylideneamino]imidazole-4-carboxamide  (cytosol)
   Genes: 879462.4.2045_5_4.peg

4. 1-(5-phosphoribosyl)-5-[(5-phosphoribosylamino)methylideneamino)imidazole-4-carboxamide isomerase (PRMICI), EC 5.3.1.16
   1-(5-Phosphoribosyl)-5-[(5-phosphoribosylamino)methylideneamino]imidazole-4-carboxamide <=> 5-[(5-phospho-1-deoxyribulos-1-ylamino)methylideneamino]-1-(5-phosphoribosyl)imidazole-4-carboxamide  (cytosol)
   Genes: 879462.4.2043_6.peg

5. Imidazole-glycerol-3-phosphate synthase (IG3PS), EC 2.4.2.-
   L-glutamine + 5-[(5-phospho-1-deoxyribulos-1-ylamino)methylideneamino]-1-(5-phosphoribosyl)imidazole-4-carboxamide => 5-Amino-1-(5-Phospho-D-ribosyl)imidazole-4-carboxamide + D-erythro-1-(Imidazol-4-yl)glycerol 3-phosphate + L-glutamate + H+  (cytosol)
   Genes: 879462.4.2042_7.peg

6. imidazoleglycerol-phosphate dehydratase (IGPDH), EC 4.2.1.19
   D-erythro-1-(Imidazol-4-yl)glycerol 3-phosphate => H2O + 3-(Imidazol-4-yl)-2-oxopropyl phosphate  (cytosol)
   Genes: 879462.4.2041_11_8.peg

7. Histidinol-phosphate aminotransferase (EC 2.6.1.9) (HSTPTr)
   2-Oxoglutarate + L-Histidinol phosphate <=> L-glutamate + 3-(Imidazol-4-yl)-2-oxopropyl phosphate  (cytosol)
   Genes: 879462.4.2040_9.peg

8. histidinol-phosphatase (HISTP), EC 3.1.3.15
   H2O + L-Histidinol phosphate => L-Histidinol + phosphate  (cytosol)
   Genes: 879462.4.2041_11_8.peg

9. histidinol dehydrogenase (HISTD), EC 1.1.1.23
   H2O + L-Histidinol + 2 NAD+ => 3 H+ + L-histidine + 2 NADH  (cytosol)
   Genes: 879462.4.2039_15.peg

10. L-histidinol:NAD+ oxidoreductase (HISTDOX)
   L-Histidinol + NAD+ <=> H+ + L-Histidinal + NADH  (cytosol)
   Genes: TAGB_RS10165

11. L-histidinal:NAD+ oxidoreductase (HISTLOX)
   H2O + L-Histidinal + NAD+ => 2 H+ + L-histidine + NADH  (cytosol)
   Genes: TAGB_RS10165

12. iad[c] amidohydrolase (INHINDH), EC 3.5.1.4
   H2O + Indole-3-acetamide => indole-3-acetate + Ammonium  (cytosol)
   Genes: TAGB_RS26565 or TAGB_RS01070

Genes: 879462.4.2038_1.peg, 879462.4.2039_15.peg, TAGB_RS10165, 879462.4.2041_11_8.peg, 879462.4.2040_9.peg, 879462.4.2042_7.peg, TAGB_RS26565, TAGB_RS01070, 879462.4.2045_5_4.peg, 879462.4.2043_6.peg